One subsystem of AGORA2 Anaerococcus tetradius MJR8151, a genome-scale metabolic model of Anaerococcus tetradius MJR8151, version 2.01: 4 reactions and 4 genes.

- L-cysteinylglycine + H2O => L-cysteine + Glycine in the cytosol. Alanyl Aminopeptidase (Cys-Gly) (EC 3.4.11.1, 3.4.11.2, 3.4.11.23, 3.4.13.-, 3.4.13.18), encoded by HMPREF3200_RS05635 or HMPREF3200_RS08295.
- ATP + L-cysteine + L-glutamate => ADP + gamma-L-Glutamyl-L-cysteine + H+ + phosphate in the cytosol. Gamma-Glutamylcysteine Synthetase (EC 6.3.2.2), encoded by HMPREF3200_RS03570.
- L-cysteinylglycine + L-glutamate => Reduced glutathione + H2O in the cytosol. Gamma-glutamyltransferase (EC 2.3.2.2), no gene assigned.
- 2 Reduced glutathione + Hydrogen peroxide => Oxidized glutathione + 2 H2O in the cytosol. Glutathione Peroxidase (EC 1.11.1.9), encoded by HMPREF3200_RS08030.

Subsystem: Glutathione metabolism